One subsystem of Path2Models BMID000000141057, a genome-scale metabolic model of Clostridium saccharolyticum (strain ATCC 35040 / DSM 2544 / NRCC 2533 / WM1): 6 reactions and 7 genes.
The model assigns no subsystems; reactions are grouped by the KEGG pathway of their KEGG reaction, so a group may be only a fragment of its pathway. Arrows are two-way because the pipeline did not curate directions.

1. D-glycero-beta-D-manno-heptose-7-phosphate aldose-ketose-isomerase, EC 5.3.1.28
   sedoheptulose 7-phosphate(2-) <=> D-glycero-beta-D-manno-heptose 7-phosphate  (intracellular)
   Genes: Closa_3475 or Closa_3796

2. D-glycero-beta-D-manno-heptose 1,7-bisphosphate 7-phosphohydrolase, EC 3.1.3.82
   D-glycero-beta-D-manno-heptose 1,7-bisphosphate + H2O <=> D-glycero-beta-D-manno-heptose 1-phosphate + phosphate  (intracellular)
   Genes: Closa_3479 or Closa_3797

3. ATP:D-glycero-alpha-D-manno-heptose 7-phosphate 1-phosphotransferase, EC 2.7.1.168
   H(+) + D-glycero-alpha-D-manno-heptose 1,7-bisphosphate + ADP <=> ATP + D-glycero-alpha-D-manno-heptose 7-phosphate  (intracellular)
   Genes: Closa_3476 or Closa_3798

4. D-glycero-alpha-D-manno-heptose 7-phosphate aldose-ketose-isomerase, EC 5.3.1.28
   sedoheptulose 7-phosphate(2-) <=> D-glycero-alpha-D-manno-heptose 7-phosphate  (intracellular)
   Genes: Closa_3475 or Closa_3796

5. D-glycero-alpha-D-manno-heptose 1,7-bisphosphate 7-phosphohydrolase, EC 3.1.3.83
   H2O + D-glycero-alpha-D-manno-heptose 1,7-bisphosphate <=> D-glycero-alpha-D-manno-heptose 1-phosphate + phosphate  (intracellular)
   Genes: Closa_3479 or Closa_3797

6. GTP:D-glycero-alpha-D-manno-heptose 1-phosphate guanylyltransferase, EC 2.7.7.71
   H(+) + D-glycero-alpha-D-manno-heptose 1-phosphate + GTP <=> diphosphate(3-) + GDP-D-glycero-alpha-D-manno-heptose  (intracellular)
   Genes: Closa_3799

Subsystem: Lipopolysaccharide biosynthesis